Lipoic acid metabolism - Wolbachia endosymbiont of Zaprionus tsacasi
KEGG pathway wezt00785
Organism: Wolbachia endosymbiont of Zaprionus tsacasi (Prokaryotes > Bacteria > Alphaproteobacteria > Wolbachia)
Genes are placed on KEGG's reference pathway by orthology. The organism may not use every step.
Only part of this genome's gene assignments is listed here.
Class: Metabolism > Metabolism of cofactors and vitamins

Pyruvate oxidation, pyruvate => acetyl-CoA (module M00307, complete in this genome):
(1) Pyruvate + Thiamin diphosphate => 2-(alpha-Hydroxyethyl)thiamine diphosphate. Pyruvate + Thiamin diphosphate <=> 2-(alpha-Hydroxyethyl)thiamine diphosphate + CO2 (R00014, EC 1.2.4.1). Catalysed by pyruvate dehydrogenase E1 component subunit alpha: pdhA (R0F63_05305); pyruvate dehydrogenase E1 component subunit beta: R0F63_05565.
(2) 2-(alpha-Hydroxyethyl)thiamine diphosphate + Enzyme N6-(lipoyl)lysine <=> [Dihydrolipoyllysine-residue acetyltransferase] S-acetyldihydrolipoyllysine + Thiamin diphosphate (R03270, EC 1.2.4.1). Catalysed by pyruvate dehydrogenase E1 component subunit alpha: pdhA; pyruvate dehydrogenase E1 component subunit beta: R0F63_05565.
(3) [Dihydrolipoyllysine-residue acetyltransferase] S-acetyldihydrolipoyllysine => Acetyl-CoA + Enzyme N6-(dihydrolipoyl)lysine. Acetyl-CoA + Enzyme N6-(dihydrolipoyl)lysine <=> CoA + [Dihydrolipoyllysine-residue acetyltransferase] S-acetyldihydrolipoyllysine (R02569, EC 2.3.1.12). Catalysed by pyruvate dehydrogenase E2 component (dihydrolipoyllysine-residue acetyltransferase): R0F63_02650.
* Alternative to steps 1-3: Pyruvate => Acetyl-CoA. Pyruvate + CoA + NAD+ <=> Acetyl-CoA + CO2 + NADH + H+ (R00209, EC 1.2.1.104). Catalysed by pyruvate dehydrogenase E1 component subunit alpha: pdhA; pyruvate dehydrogenase E1 component subunit beta: R0F63_05565; dihydrolipoyl dehydrogenase: lpdA (R0F63_00515), lpdA (R0F63_04965); pyruvate dehydrogenase E2 component (dihydrolipoyllysine-residue acetyltransferase): R0F63_02650.
(4) Enzyme N6-(dihydrolipoyl)lysine <=> Enzyme N6-(lipoyl)lysine. Enzyme N6-(dihydrolipoyl)lysine + NAD+ <=> Enzyme N6-(lipoyl)lysine + NADH + H+ (R07618, EC 1.8.1.4). Catalysed by dihydrolipoyl dehydrogenase: lpdA.

Lipoic acid biosynthesis, plants and bacteria, octanoyl-ACP => dihydrolipoyl-E2/H (module M00881, complete in this genome):
(1) Octanoyl-[acp] => [Lipoyl-carrier protein E2]-N6-octanoyl-L-lysine. Octanoyl-[acp] + Lipoyl-carrier protein E2 <=> [Lipoyl-carrier protein E2]-N6-octanoyl-L-lysine + Acyl-carrier protein (R12427, EC 2.3.1.181). Catalysed by lipoyl(octanoyl) transferase: lipB (R0F63_01870).
(2) [Lipoyl-carrier protein E2]-N6-octanoyl-L-lysine => Enzyme N6-(dihydrolipoyl)lysine. [Lipoyl-carrier protein E2]-N6-octanoyl-L-lysine + [Fe-S] cluster scaffold protein carrying a [4Fe-4S]2+ cluster + 2 S-Adenosyl-L-methionine + 2 Reduced [2Fe-2S] ferredoxin + 8 H+ <=> Enzyme N6-(dihydrolipoyl)lysine + [Fe-S] cluster scaffold protein + 2 Hydrogen sulfide + 4 Fe2+ + 2 L-Methionine + 2 5'-Deoxyadenosine + 2 Oxidized [2Fe-2S] ferredoxin (R12423, EC 2.8.1.8). Catalysed by lipoyl synthase: lipA (R0F63_06000).
(3) From the substrate of step 1: Octanoyl-[acp] => [Glycine cleavage system H]-N6-octanoyl-L-lysine. Octanoyl-[acp] + Glycine cleavage system H <=> [Glycine cleavage system H]-N6-octanoyl-L-lysine + Acyl-carrier protein (R12428, EC 2.3.1.181). Catalysed by lipoyl(octanoyl) transferase: lipB.
(4) [Glycine cleavage system H]-N6-octanoyl-L-lysine => Dihydrolipoylprotein. [Glycine cleavage system H]-N6-octanoyl-L-lysine + [Fe-S] cluster scaffold protein carrying a [4Fe-4S]2+ cluster + 2 S-Adenosyl-L-methionine + 2 Reduced [2Fe-2S] ferredoxin + 8 H+ <=> Dihydrolipoylprotein + [Fe-S] cluster scaffold protein + 2 Hydrogen sulfide + 4 Fe2+ + 2 L-Methionine + 2 5'-Deoxyadenosine + 2 Oxidized [2Fe-2S] ferredoxin (R12424, EC 2.8.1.8). Catalysed by lipoyl synthase: lipA.

Further reactions:
* Dihydrolipoylprotein <=> Lipoylprotein. Dihydrolipoylprotein + NAD+ <=> Lipoylprotein + NADH + H+ (R03815, EC 1.8.1.4). Catalysed by dihydrolipoyl dehydrogenase: lpdA.
* 2-Oxoglutarate + Thiamin diphosphate => 3-Carboxy-1-hydroxypropyl-ThPP. 2-Oxoglutarate + Thiamin diphosphate <=> 3-Carboxy-1-hydroxypropyl-ThPP + CO2 (R00621, EC 1.2.4.2). Catalysed by 2-oxoglutarate dehydrogenase E1 component: R0F63_03300.
* 3-Carboxy-1-hydroxypropyl-ThPP + Enzyme N6-(lipoyl)lysine <=> [Dihydrolipoyllysine-residue succinyltransferase] S-succinyldihydrolipoyllysine + Thiamin diphosphate (R03316, EC 1.2.4.2). Catalysed by 2-oxoglutarate dehydrogenase E1 component: R0F63_03300.
* [Dihydrolipoyllysine-residue succinyltransferase] S-glutaryldihydrolipoyllysine => Enzyme N6-(dihydrolipoyl)lysine + Glutaryl-CoA. Glutaryl-CoA + Enzyme N6-(dihydrolipoyl)lysine <=> CoA + [Dihydrolipoyllysine-residue succinyltransferase] S-glutaryldihydrolipoyllysine (R02571, EC 2.3.1.61). Catalysed by 2-oxoglutarate dehydrogenase E2 component (dihydrolipoamide succinyltransferase): odhB (R0F63_05200).
* [Dihydrolipoyllysine-residue succinyltransferase] S-succinyldihydrolipoyllysine => Succinyl-CoA + Enzyme N6-(dihydrolipoyl)lysine. Succinyl-CoA + Enzyme N6-(dihydrolipoyl)lysine <=> CoA + [Dihydrolipoyllysine-residue succinyltransferase] S-succinyldihydrolipoyllysine (R02570, EC 2.3.1.61). Catalysed by 2-oxoglutarate dehydrogenase E2 component (dihydrolipoamide succinyltransferase): odhB.

Modules complete in this genome:
* Pyruvate oxidation, pyruvate => acetyl-CoA (M00307)
* Lipoic acid biosynthesis, plants and bacteria, octanoyl-ACP => dihydrolipoyl-E2/H (M00881)
